Path2Models BMID000000140322: Sphingolipid metabolism
Organism: Salmonella enteritidis PT4 (strain P125109)
2 reactions and 2 genes.
The model assigns no subsystems; reactions are grouped by the KEGG pathway of their KEGG reaction, so a group may be only a fragment of its pathway. Arrows are two-way because the pipeline did not curate directions.

1. Digalactosylceramide galactohydrolase (MNXR54757_i), EC 3.2.1.22
   H2O + lactosyl-N-acylsphingosine ⇌ D-galactosyl-N-acylsphingosine + D-galactopyranose  (intracellular)
   Genes: SEN4069

2. Sulfatide sulfohydrolase (MNXR6417_i), EC 3.1.6.1, 3.1.6.8
   2 H(+) + D-galactosyl-N-acylsphingosine + sulfate ⇌ galactosylceramide sulfate + H2O  (intracellular)
   Genes: SEN2965

Genes: SEN4069, SEN2965